Pathway: Exopolysaccharide biosynthesis - Mycobacterium avium subsp. paratuberculosis E93
KEGG pathway mavu00543
Organism: Mycobacterium avium subsp. paratuberculosis E93 (Prokaryotes > Bacteria > Actinomycetota > Mycobacterium)
Derived from the reference map by orthology, which does not show that the pathway is active here.
Class: Metabolism > Glycan biosynthesis and metabolism

Genes
  RE97_06740: UDP-phosphate alpha-N-acetylglucosaminyl 1-phosphate transferase [K02851; EC 2.7.8.33, 2.7.8.35]
  RE97_08490: serine acetyltransferase [K00640; EC 2.3.1.30]
